Purine synthesis in Staphylococcus aureus subsp aureus 120
Subsystem of AGORA2 Staphylococcus aureus subsp aureus 120, a genome-scale metabolic model of Staphylococcus aureus subsp aureus 120, version 2.01. It holds 11 reactions and 11 genes.

1. adenylsuccinate lyase, EC 4.3.2.2
   N6-(1,2-Dicarboxyethyl)-AMP <=> AMP + Fumarate  (cytosol)
   Genes: B703_RS0110555

2. adenylosuccinate lyase, EC 4.3.2.2
   (S)-2-[5-Amino-1-(5-phospho-D-ribosyl)imidazole-4-carboxamido]succinate <=> 5-Amino-1-(5-Phospho-D-ribosyl)imidazole-4-carboxamide + Fumarate  (cytosol)
   Genes: B703_RS0110555

3. Phosphoribosylaminoimidazolecarboxamide Formyltransferase, EC 2.1.2.3
   10-Formyltetrahydrofolate + 5-Amino-1-(5-Phospho-D-ribosyl)imidazole-4-carboxamide <=> 5-Formamido-1-(5-phospho-D-ribosyl)imidazole-4-carboxamide + 5,6,7,8-Tetrahydrofolate  (cytosol)
   Genes: 1221451.3.919_12.peg

4. IMP Cyclohydrolase, EC 2.1.2.3, 3.5.4.10
   Water + IMP <=> 5-Formamido-1-(5-phospho-D-ribosyl)imidazole-4-carboxamide  (cytosol)
   Genes: 1221451.3.919_12.peg

5. Glutamine Phosphoribosyldiphosphate Amidotransferase, EC 2.4.2.14
   L-glutamine + Water + 5-Phospho-alpha-D-ribose 1-diphosphate => L-glutamate + Diphosphate + 5-Phospho-beta-D-ribosylamine  (cytosol)
   Genes: 1221451.3.922.peg

6. phosphoribosylglycinamide synthetase, EC 6.3.4.13
   ATP + Glycine + 5-Phospho-beta-D-ribosylamine => ADP + N1-(5-Phospho-D-ribosyl)glycinamide + proton + hydrogenphosphate  (cytosol)
   Genes: 1221451.3.918.peg

7. phosphoribosylglycinamide formyltransferase, irreversible, EC 2.1.2.2
   10-Formyltetrahydrofolate + N1-(5-Phospho-D-ribosyl)glycinamide => N2-Formyl-N1-(5-phospho-D-ribosyl)glycinamide + proton + 5,6,7,8-Tetrahydrofolate  (cytosol)
   Genes: 1221451.3.920_3.peg

8. Phosphoribosylformylglycinamidine Synthase, EC 6.3.5.3
   ATP + N2-Formyl-N1-(5-phospho-D-ribosyl)glycinamide + L-glutamine + Water => ADP + 2-(Formamido)-N1-(5-phospho-D-ribosyl)acetamidine + L-glutamate + proton + hydrogenphosphate  (cytosol)
   Genes: 1221451.3.923_5.peg or 1221451.3.924_6.peg or 1221451.3.925_7.peg

9. phosphoribosylaminoimidazole synthase, EC 6.3.3.1
   ATP + 2-(Formamido)-N1-(5-phospho-D-ribosyl)acetamidine => ADP + 5-amino-1-(5-phospho-D-ribosyl)imidazole + 2 proton + hydrogenphosphate  (cytosol)
   Genes: 1221451.3.921_8.peg

10. Phosphoribosylaminoimidazole carboxylase, EC 4.1.1.21
   5-amino-1-(5-phospho-D-ribosyl)imidazole + ATP + Bicarbonate => 5-amino-1-(5-phospho-D-ribosyl)imidazole-4-carboxylate + ADP + proton + hydrogenphosphate  (cytosol)
   Genes: 1221451.3.927_15.peg

11. phosphoribosylaminoimidazolesuccinocarboxamide synthase, EC 6.3.2.6
   5-amino-1-(5-phospho-D-ribosyl)imidazole-4-carboxylate + L-aspartate + ATP => (S)-2-[5-Amino-1-(5-phospho-D-ribosyl)imidazole-4-carboxamido]succinate + ADP + proton + hydrogenphosphate  (cytosol)
   Genes: 1221451.3.926_10.peg

Genes: B703_RS0110555, 1221451.3.919_12.peg, 1221451.3.927_15.peg, 1221451.3.920_3.peg, 1221451.3.922.peg, 1221451.3.918.peg, 1221451.3.921_8.peg, 1221451.3.926_10.peg, 1221451.3.923_5.peg, 1221451.3.924_6.peg, 1221451.3.925_7.peg